One subsystem of Path2Models BMID000000142764, a genome-scale metabolic model of Chlamydia trachomatis serovar E (strain E/11023): 15 reactions and 20 genes.
The model assigns no subsystems; reactions are grouped by the KEGG pathway of their KEGG reaction, so a group may be only a fragment of its pathway. Arrows are two-way because the pipeline did not curate directions.

1. D-fructose-1,6-bisphosphate D-glyceraldehyde-3-phosphate-lyase (glycerone-phosphate-forming), EC 4.1.2.13
   D-fructofuranose 1,6-bisphosphate(4-) <-> D-glyceraldehyde 3-phosphate + glycerone phosphate  (intracellular)
   Genes: E11023_01105 or MetaCyc_GJU4_226_MONOMER
   KEGG R01068, R01070

2. Sedoheptulose-7-phosphate:D-glyceraldehyde-3-phosphate glycolaldehyde transferase, EC 2.2.1.1
   sedoheptulose 7-phosphate(2-) + D-glyceraldehyde 3-phosphate <-> D-xylulose 5-phosphate(2-) + D-ribose 5-phosphate  (intracellular)
   Genes: E11023_03965 or MetaCyc_GJU4_798_MONOMER
   KEGG R01641

3. D-ribose-5-phosphate aldose-ketose-isomerase, EC 5.3.1.20, 5.3.1.6
   D-ribulose 5-phosphate(2-) <-> D-ribose 5-phosphate  (intracellular)
   Genes: E11023_01095 or MetaCyc_GJU4_224_MONOMER
   KEGG R01056

4. D-Ribulose-5-phosphate 3-epimerase, EC 5.1.3.1
   D-xylulose 5-phosphate(2-) <-> D-ribulose 5-phosphate(2-)  (intracellular)
   Genes: E11023_00630 or MetaCyc_GJU4_125_MONOMER
   KEGG R01529

5. 6-phospho-D-gluconate:NADP+ 2-oxidoreductase (decarboxylating), EC 1.1.1.-, 1.1.1.44
   CO(2) + D-ribulose 5-phosphate(2-) + NADPH <-> 6-phosphonatooxy-D-gluconate + NADP(+)  (intracellular)
   Genes: E11023_00335 or MetaCyc_GJU4_67_MONOMER
   KEGG R01528

6. 6-Phospho-D-glucono-1,5-lactone lactonohydrolase, EC 3.1.1.31
   H2O + 6-O-phosphono-D-glucono-1,5-lactone <-> H(+) + 6-phosphonatooxy-D-gluconate  (intracellular)
   Genes: E11023_00960 or MetaCyc_GJU4_195_MONOMER
   KEGG R02035

7. D-glucose-6-phosphate:NADP+ 1-oxidoreductase, EC 1.1.1.49
   H(+) + 6-O-phosphono-D-glucono-1,5-lactone + NADPH <-> NADP(+) + beta-D-glucose 6-phosphate(2-)  (intracellular)
   Genes: E11023_00955 or MetaCyc_GJU4_194_MONOMER
   KEGG R00835, R02736

8. alpha-D-Glucose 6-phosphate ketol-isomerase, EC 5.1.3.15, 5.3.1.9
   alpha-D-glucose 6-phosphate(2-) <-> beta-D-glucose 6-phosphate(2-)  (intracellular)
   Genes: E11023_01970
   KEGG R02739

9. D-glyceraldehyde 3-phosphate:NADP+ oxidoreductase, EC 1.2.1.9
   H2O + NADP(+) + D-glyceraldehyde 3-phosphate <-> 2 H(+) + 3-phospho-D-glycerate + NADPH  (intracellular)
   Genes: MetaCyc_GJU4_536_MONOMER
   KEGG R01058

10. D-Fructose 6-phosphate:D-glyceraldehyde-3-phosphate glycolaldehyde transferase, EC 2.2.1.1
   D-xylulose 5-phosphate(2-) + D-erythrose 4-phosphate(2-) <-> D-glyceraldehyde 3-phosphate + beta-D-fructofuranose 6-phosphate(2-)  (intracellular)
   Genes: E11023_03965 or MetaCyc_GJU4_798_MONOMER
   KEGG R01067, R01830

11. sedoheptulose-7-phosphate:D-glyceraldehyde-3-phosphate glyceronetransferase, EC 2.2.1.2
   D-erythrose 4-phosphate(2-) + beta-D-fructofuranose 6-phosphate(2-) <-> sedoheptulose 7-phosphate(2-) + D-glyceraldehyde 3-phosphate  (intracellular)
   Genes: E11023_01610 or MetaCyc_GJU4_327_MONOMER
   KEGG R01827, R08575

12. ATP:D-fructose-6-phosphate 1-phosphotransferase, EC 2.7.1.11
   H(+) + D-fructofuranose 1,6-bisphosphate(4-) + ADP <-> ATP + beta-D-fructofuranose 6-phosphate(2-)  (intracellular)
   Genes: E11023_01055
   KEGG R00756, R04779

13. alpha-D-Glucose 6-phosphate ketol-isomerase, EC 5.3.1.9
   beta-D-fructofuranose 6-phosphate(2-) <-> alpha-D-glucose 6-phosphate(2-)  (intracellular)
   Genes: E11023_01970 or MetaCyc_GJU4_399_MONOMER
   KEGG R02740

14. D-Fructose-1,6-bisphosphate 1-phosphohydrolase, EC 3.1.3.11
   H2O + D-fructofuranose 1,6-bisphosphate(4-) <-> beta-D-fructofuranose 6-phosphate(2-) + phosphate  (intracellular)
   Genes: E11023_01055
   KEGG R00762, R04780

15. ADP:D-fructose-6-phosphate 1-phosphotransferase, EC 2.7.1.146
   H(+) + AMP + D-fructofuranose 1,6-bisphosphate(4-) <-> ADP + beta-D-fructofuranose 6-phosphate(2-)  (intracellular)
   Genes: E11023_01055
   KEGG R05805, R09084

Subsystem: Pentose phosphate pathway